Phenylalanine, tyrosine and tryptophan biosynthesis in an organism or community that the file does not name
Subsystem of Prevotella_12 (cgj-tang/MAMBO_MCMC_run), a genome-scale metabolic model of an organism or community that the file does not name. It holds 19 reactions and 18 genes.
The model file names no subsystems; reactions are grouped by the subsystem or pathway that their identifiers have in BiGG, VMH, KEGG or MetaCyc, so a group may be only a fragment of its pathway.

- H2O + Phosphoenolpyruvate + D-Erythrose4-phosphate -> Phosphate + H+ + DAHP in the cytosol_0. Phosphoenolpyruvate:D-erythrose-4-phosphate (EC 2.5.1.54, 4.1.2.15), encoded by (kb|g.2466.peg.1544) and unknown genes.
- DAHP -> Phosphate + H+ + 5-Dehydroquinate in the cytosol_0. 2-Dehydro-3-deoxy-D-arabino-heptonate 7-phosphate phosphate-lyase (EC 4.2.3.4), encoded by kb|g.2466.peg.1766.
- 5-Dehydroquinate -> H2O + 3-Dehydroshikimate in the cytosol_0. 3-Dehydroquinate hydro-lyase (EC 4.2.1.10), encoded by kb|g.2466.peg.1234.
- NADP + Shikimate <-> NADPH + H+ + 3-Dehydroshikimate in the cytosol_0. Shikimate:NADP+ 5-oxidoreductase (EC 1.1.1.25, 1.1.1.282), encoded by kb|g.2466.peg.3.
- Oxaloacetate + Pretyrosine <-> L-Aspartate + Prephenate in the cytosol_0. L-Aspartate:2-oxoglutarate aminotransferase (EC 2.6.1.57, 2.6.1.78), encoded by kb|g.2466.peg.1411.
- H+ + Prephenate -> H2O + CO2 + Phenylpyruvate in the cytosol_0. Prephenate hydro-lyase (decarboxylating) (EC 4.2.1.51, 4.2.1.91), encoded by kb|g.2466.peg.1263.
- NADP + Prephenate -> NADPH + CO2 + p-hydroxyphenylpyruvate in the cytosol_0. Prephenate:NADP+ oxidoreductase(decarboxylating) (EC 1.3.1.13), encoded by kb|g.2466.peg.1080.
- NAD + Prephenate -> NADH + CO2 + p-hydroxyphenylpyruvate in the cytosol_0. Prephenate:NAD+ oxidoreductase(decarboxylating) (EC 1.3.1.12), encoded by kb|g.2466.peg.1080.
- ATP + Shikimate <-> ADP + 3-phosphoshikimate in the cytosol_0. ATP:shikimate 3-phosphotransferase (EC 2.7.1.71), encoded by kb|g.2466.peg.2354.
- Phosphoenolpyruvate + 3-phosphoshikimate <-> Phosphate + H+ + 5-O--1-Carboxyvinyl-3-phosphoshikimate in the cytosol_0. Phosphoenolpyruvate:3-phosphoshikimate (EC 2.5.1.19), encoded by kb|g.2466.peg.152.
- 5-O--1-Carboxyvinyl-3-phosphoshikimate -> Phosphate + H+ + Chorismate in the cytosol_0. 5-O-(1-Carboxyvinyl)-3-phosphoshikimate phosphate-lyase (EC 4.2.3.5), encoded by kb|g.2466.peg.40.
- NH3 + Chorismate -> H2O + Pyruvate + H+ + Anthranilate in the cytosol_0. Chorismate pyruvate-lyase (amino-accepting) (EC 4.1.3.27), encoded by (kb|g.2466.peg.1174) and ((kb|g.2466.peg.1454) or (kb|g.2466.peg.1197)).
- Anthranilate + PRPP -> PPi + N-5-phosphoribosyl-anthranilate in the cytosol_0. N-(5-Phospho-D-ribosyl)anthranilate:pyrophosphate (EC 2.4.2.18), encoded by kb|g.2466.peg.1528.
- N-5-phosphoribosyl-anthranilate <-> 1-(2-carboxyphenylamino)-1-deoxyribulose 5-phosphate in the cytosol_0. N-(5-Phospho-beta-D-ribosyl)anthranilate ketol-isomerase (EC 5.3.1.24), encoded by kb|g.2466.peg.1912.
- H+ + 1-(2-carboxyphenylamino)-1-deoxyribulose 5-phosphate -> H2O + CO2 + Indoleglycerol phosphate in the cytosol_0. 1-(2-Carboxyphenylamino)-1-deoxy-D-ribulose-5-phosphate (EC 4.1.1.48), encoded by kb|g.2466.peg.1633.
- Indoleglycerol phosphate <-> Glyceraldehyde3-phosphate + indol in the cytosol_0. (1S,2R)-1-C-(indol-3-yl)glycerol 3-phosphate (EC 4.1.2.8, 4.2.1.20), encoded by (kb|g.2466.peg.1799) and (kb|g.2466.peg.1634).
- L-Serine + indol -> H2O + L-Tryptophan in the cytosol_0. L-Serine hydro-lyase (adding indoleglycerol-phosphate) (EC 4.2.1.122, 4.2.1.20), encoded by (kb|g.2466.peg.1799) and (kb|g.2466.peg.1634).
- L-Glutamine + Chorismate -> Pyruvate + L-Glutamate + H+ + Anthranilate in the cytosol_0. Chorismate pyruvate-lyase (amino-accepting) (EC 4.1.3.27), encoded by (kb|g.2466.peg.1174) and ((kb|g.2466.peg.1454) or (kb|g.2466.peg.1197)).
- Chorismate -> Prephenate in the cytosol_0. Chorismate pyruvatemutase (EC 5.4.99.5), encoded by unknown gene.